Model Exported from COBRA Toolbox (hongzhonglu/yeast_GEM_multi_omics_analysis): Phenylalanine, tyrosine and tryptophan biosynthesis
Organism: Saccharomyces cerevisiae S288C
21 reactions and 14 genes.

reaction | equation | compartment | EC | gene rule | PMID
r_0020: 2-deoxy-D-arabino-heptulosonate 7-phosphate synthetase | D-erythrose 4-phosphate + H2O + phosphoenolpyruvate -> 7-phospho-2-dehydro-3-deoxy-D-arabino-heptonic acid + phosphate | cytoplasm | - | ARO3 [YDR035W] or ARO4 [YBR249C] | -
r_0042: 3-deoxy-D-arabino-heptulosonate 7-phosphate synthetase | D-erythrose 4-phosphate + H2O + phosphoenolpyruvate -> 7-phospho-2-dehydro-3-deoxy-D-arabino-heptonic acid + phosphate | cytoplasm | - | ARO4 [YBR249C] or ARO3 [YDR035W] | -
r_0040: 3-dehydroquinate synthase | 7-phospho-2-dehydro-3-deoxy-D-arabino-heptonic acid -> 3-dehydroquinate + phosphate | cytoplasm | - | ARO1 [YDR127W] | -
r_0039: 3-dehydroquinate dehydratase | 3-dehydroquinate -> 3-dehydroshikimate + H2O | cytoplasm | - | ARO1 [YDR127W] | -
r_0996: shikimate dehydrogenase | 3-dehydroshikimate + H+ + NADPH -> NADP(+) + shikimate | cytoplasm | - | ARO1 [YDR127W] | -
r_0939: prephenate dehydrogenase (NADP) | NADP(+) + prephenate -> 3-(4-hydroxyphenyl)pyruvate + carbon dioxide + NADPH | cytoplasm | - | TYR1 [YBR166C] | -
r_2119: tyrosine transaminase | 3-(4-hydroxyphenyl)pyruvate + L-alanine <-> L-tyrosine + pyruvate | cytoplasm | - | ARO9 [YHR137W] | -
r_2117: phenylalanine transaminase | L-phenylalanine + pyruvate <-> keto-phenylpyruvate + L-alanine | cytoplasm | - | ARO9 [YHR137W] | -
r_0851: phenylalanine transaminase | 2-oxoglutarate + L-phenylalanine <-> keto-phenylpyruvate + L-glutamate | cytoplasm | - | ARO8 [YGL202W] | -
r_2118: tryptophan transaminase | keto-phenylpyruvate + L-tryptophan -> indole-3-pyruvate + L-phenylalanine | cytoplasm | - | ARO9 [YHR137W] | -
r_0997: shikimate kinase | ATP + shikimate -> 3-phosphoshikimic acid + ADP + H+ | cytoplasm | - | ARO1 [YDR127W] | -
r_0065: 3-phosphoshikimate 1-carboxyvinyltransferase | 3-phosphoshikimic acid + phosphoenolpyruvate -> 5-O-(1-carboxyvinyl)-3-phosphoshikimic acid + phosphate | cytoplasm | - | ARO1 [YDR127W] | -
r_0279: chorismate synthase | 5-O-(1-carboxyvinyl)-3-phosphoshikimic acid -> chorismate + phosphate | cytoplasm | - | ARO2 [YGL148W] | -
r_0203: anthranilate synthase | chorismate + L-glutamine -> anthranilate + H+ + L-glutamate + pyruvate | cytoplasm | - | TRP2 [YER090W] and TRP3 [YKL211C] | -
r_0202: anthranilate phosphoribosyltransferase | anthranilate + PRPP -> diphosphate + N-(5-phospho-beta-D-ribosyl)anthranilate | cytoplasm | - | TRP4 [YDR354W] | -
r_0913: phosphoribosylanthranilate isomerase | N-(5-phospho-beta-D-ribosyl)anthranilate -> 1-(2-carboxyphenylamino)-1-deoxy-D-ribulose 5-phosphate | cytoplasm | - | TRP1 [YDR007W] | -
r_0566: indole-3-glycerol-phosphate synthase | 1-(2-carboxyphenylamino)-1-deoxy-D-ribulose 5-phosphate + H+ -> 1-C-(indol-3-yl)glycerol 3-phosphate + carbon dioxide + H2O | cytoplasm | - | TRP3 [YKL211C] | -
r_1055: tryptophan synthase (indoleglycerol phosphate) | 1-C-(indol-3-yl)glycerol 3-phosphate + L-serine -> glyceraldehyde 3-phosphate + H2O + L-tryptophan | cytoplasm | - | TRP5 [YGL026C] | -
r_1056: tryptophan transaminase | 2-oxoglutarate + L-tryptophan -> indole-3-pyruvate + L-glutamate | cytoplasm | - | ARO8 [YGL202W] | -
r_0278: chorismate mutase | chorismate -> prephenate | cytoplasm | - | ARO7 [YPR060C] | -
r_0938: prephenate dehydratase | H+ + prephenate -> carbon dioxide + H2O + keto-phenylpyruvate | cytoplasm | - | PHA2 [YNL316C] | -